P3_E8 (Mvgnu/glyclact): Pyrimidine metabolism
Organism: an organism or community that the file does not name
3 reactions and 2 genes.
The model file names no subsystems; reactions are grouped by the subsystem or pathway that their identifiers have in BiGG, VMH, KEGG or MetaCyc, so a group may be only a fragment of its pathway.

reaction | equation | compartment | EC | gene rule | PMID
DCTPD2: DCTP deaminase | CTP + H2O + H+ -> Ammonium + UTP | cytosol | 3.5.4.13 | - | -
DHPD: Dihydropyrimidinase | 5,6-dihydrouracil + H2O -> N-Carbamoyl-beta-alanine + H+ | cytosol | 3.5.2.2 | PINHENFL_04360 | -
BUPN: Beta-ureidopropionase | N-Carbamoyl-beta-alanine + H2O + 2 H+ -> Beta-Alanine + CO2 + Ammonium | cytosol | 3.5.1.6 | PINHENFL_03991 | -

Genes: PINHENFL_03991, PINHENFL_04360